ecoli (jotech/gapseq): kojibiose degradation
Organism: an organism or community that the file does not name
4 reactions and 2 genes.

1. 2-alpha-D-glucosyl-D-glucose:phosphate beta-D-glucosyltransferase, EC 2.4.1.230
   Phosphate + 2-alpha-D-Glucosyl-D-glucose => D-Glucose + beta-D-Glucose 1-phosphate  (cytosol)
   Genes: NP_415832.1
   KEGG R07264; MetaNetX MNXR110947

2. beta-D-Glucose 1-phosphate 1,6-phosphomutase, EC 5.4.2.6
   beta-D-Glucose 1-phosphate <=> beta-D-Glucose 6-phosphate  (cytosol)
   Genes: NP_415833.1
   KEGG R02728; MetaNetX MNXR102549

3. 2-alpha-D-glucosyl-D-glucose:phosphate beta-D-glucosyltransferase, EC 2.4.1.230
   Phosphate + 2-alpha-D-Glucosyl-D-glucose => beta-D-Glucose + beta-D-Glucose 1-phosphate  (cytosol)
   Genes: NP_415832.1

4. 2-alpha-D-glucosyl-D-glucose:phosphate beta-D-glucosyltransferase, EC 2.4.1.230
   Phosphate + 2-alpha-D-Glucosyl-D-glucose => beta-D-Glucose 1-phosphate + ALPHA-D-GLUCOSE  (cytosol)
   Genes: NP_415832.1

Genes: NP_415833.1, NP_415832.1